AGORA2 Enterococcus faecalis T11: Pyrimidine synthesis
Organism: Enterococcus faecalis T11
22 reactions and 18 genes.

reaction | equation | compartment | EC | gene rule | PMID
Carbamoyl-Phosphate Synthase (Glutamine-Hydrolysing) | 2 ATP + L-glutamine + H2O + Bicarbonate => 2 ADP + Carbamoyl phosphate + L-glutamate + 2 H+ + phosphate | cytosol | 6.3.5.5 | 565640.5.1203_1.peg or 565640.5.1204_4.peg | -
aspartate carbamoyltransferase | L-aspartate + Carbamoyl phosphate => N-Carbamoyl-L-aspartate + H+ + phosphate | cytosol | 2.1.3.2 | 565640.5.1206_5.peg | -
Dihydroorotase | (S)-dihydroorotate + H2O <=> N-Carbamoyl-L-aspartate + H+ | cytosol | 3.5.2.3 | 565640.5.1205_6.peg | -
CTP Synthase (Glutamine) | ATP + L-glutamine + H2O + UTP => ADP + CTP + L-glutamate + 2 H+ + phosphate | cytosol | 6.3.4.2 | 565640.5.2064_19.peg | -
Fumarate dependent DHORD | (S)-dihydroorotate + Fumarate => Orotate + Succinate | cytosol | 1.3.98.1 | 565640.5.1731_8.peg or 565640.5.352_9.peg | -
Orotidine-5-phosphate pyrophosphate phosphoribosyltransferase | Orotate + 5-Phospho-alpha-D-ribose 1-diphosphate => Orotidine 5-phosphate + Diphosphate | cytosol | 2.4.2.10 | 565640.5.1199_13.peg | -
Orotidine-5-Phosphate Decarboxylase | H+ + Orotidine 5-phosphate => CO2 + UMP | cytosol | 4.1.1.23 | 565640.5.1200_14.peg | -
Uridine Kinase (ATP:Uridine) | ATP + Uridine => ADP + H+ + UMP | cytosol | 2.7.1.213, 2.7.1.48 | EFMG_RS07075 or WP_002355702.1 | -
cytidine kinase (dCTP:Cytidine) | Cytidine + dCTP => CMP + dCDP + H+ | cytosol | 2.7.1.48 | EFMG_RS07075 | -
cytidine kinase (dUTP:Cytidine) | Cytidine + dUTP => CMP + dUDP + H+ | cytosol | 2.7.1.48 | EFMG_RS07075 | -
cytidine kinase (dATP:Cytidine) | Cytidine + dATP => CMP + dADP + H+ | cytosol | 2.7.1.48 | EFMG_RS07075 | -
cytidine kinase (dGTP:Cytidine) | Cytidine + dGTP => CMP + dGDP + H+ | cytosol | 2.7.1.48 | EFMG_RS07075 | -
cytidine kinase (dTTP:Cytidine) | Cytidine + dTTP => CMP + dTDP + H+ | cytosol | 2.7.1.48 | EFMG_RS07075 | -
uridine kinase (GTP:Uridine) | GTP + Uridine => GDP + H+ + UMP | cytosol | 2.7.1.48 | EFMG_RS07075 or WP_002355702.1 | -
uridine kinase (ITP:Uridine) | ITP(3-) + Uridine => H+ + IDP(3-) + UMP | cytosol | 2.7.1.48 | EFMG_RS07075 or WP_002355702.1 | -
uridine kinase (UTP:Uridine) | Uridine + UTP => H+ + UDP + UMP | cytosol | 2.7.1.48 | EFMG_RS07075 | -
uridine kinase (dCTP:Uridine) | dCTP + Uridine => dCDP + H+ + UMP | cytosol | 2.7.1.48 | EFMG_RS07075 | -
uridine kinase (dUTP:Uridine) | dUTP + Uridine => dUDP + H+ + UMP | cytosol | 2.7.1.48 | EFMG_RS07075 | -
uridine kinase (dATP:Uridine) | dATP + Uridine => dADP + H+ + UMP | cytosol | 2.7.1.48 | EFMG_RS07075 | -
uridine kinase (dGTP:Uridine) | dGTP + Uridine => dGDP + H+ + UMP | cytosol | 2.7.1.48 | EFMG_RS07075 | -
uridine kinase (dTTP:Uridine) | dTTP + Uridine => dTDP + H+ + UMP | cytosol | 2.7.1.48 | EFMG_RS07075 | -
yUMP synthetase | alpha-D-Ribose 5-phosphate + uracil <=> H2O + Pseudouridine 5-phosphate | cytosol | 4.2.1.70 | (EFMG_RS10605 and (EFMG_RS04170 or EFMG_RS08295)) or (unknown gene and (WP_002357624.1 or EFMG_RS11450) and unknown gene and EFMG_RS12315 and unknown gene and EFMG_RS06360) | -

Genes: 565640.5.1206_5.peg, 565640.5.1203_1.peg, 565640.5.1204_4.peg, 565640.5.2064_19.peg, 565640.5.1731_8.peg, 565640.5.352_9.peg, 565640.5.1205_6.peg, 565640.5.1200_14.peg, 565640.5.1199_13.peg, EFMG_RS07075, WP_002355702.1, EFMG_RS10605, EFMG_RS04170, EFMG_RS08295, WP_002357624.1, EFMG_RS11450, EFMG_RS12315, EFMG_RS06360